A KEGG organism pathway
Organism: Bacillus zhangzhouensis (Prokaryotes > Bacteria > Bacilli > Bacillus)
Projected from a reference pathway through KEGG orthologs, so not all of it need apply to this organism.
Only part of this genome's gene assignments is listed here.

Reaction sequence 1:
Step 1: Pyruvate => (S)-2-Acetolactate. (S)-2-Acetolactate + CO2 <=> 2 Pyruvate (R00226, EC 2.2.1.6). Catalysed by acetolactate synthase I/II/III large subunit: ilvB (NF868_11180), alsS (NF868_15235); acetolactate synthase I/III small subunit: ilvN (NF868_11175).
Step 2: (S)-2-Acetolactate <=> 3-Hydroxy-3-methyl-2-oxobutanoic acid (R05071, EC 1.1.1.86). Catalysed by ketol-acid reductoisomerase: ilvC (NF868_11170).
Step 3: 3-Hydroxy-3-methyl-2-oxobutanoic acid => (R)-2,3-Dihydroxy-3-methylbutanoate. (R)-2,3-Dihydroxy-3-methylbutanoate + NADP+ <=> 3-Hydroxy-3-methyl-2-oxobutanoic acid + NADPH + H+ (R04440, EC 1.1.1.86). Catalysed by ketol-acid reductoisomerase: ilvC.
* Alternative to steps 2-3: (S)-2-Acetolactate => (R)-2,3-Dihydroxy-3-methylbutanoate. (R)-2,3-Dihydroxy-3-methylbutanoate + NADP+ <=> (S)-2-Acetolactate + NADPH + H+ (R04439, EC 1.1.1.86). Catalysed by ketol-acid reductoisomerase: ilvC.
Step 4: (R)-2,3-Dihydroxy-3-methylbutanoate => 3-Methyl-2-oxobutanoic acid. (R)-2,3-Dihydroxy-3-methylbutanoate <=> 3-Methyl-2-oxobutanoic acid + H2O (R04441, EC 4.2.1.9). Catalysed by dihydroxy-acid dehydratase: ilvD (NF868_08655).
Step 5: 3-Methyl-2-oxobutanoic acid <=> L-Valine. L-Valine + 2-Oxoglutarate <=> 3-Methyl-2-oxobutanoic acid + L-Glutamate (R01214, EC 2.6.1.42). Catalysed by branched-chain amino acid aminotransferase: ilvE (NF868_11185), NF868_16130.
Step 6: New starting compound: 2-Oxobutanoate => (S)-2-Aceto-2-hydroxybutanoate. Pyruvate + 2-Oxobutanoate <=> (S)-2-Aceto-2-hydroxybutanoate + CO2 (R08648, EC 2.2.1.6). Catalysed by acetolactate synthase I/II/III large subunit: ilvB, alsS; acetolactate synthase I/III small subunit: ilvN.
Step 7: (S)-2-Aceto-2-hydroxybutanoate <=> (R)-3-Hydroxy-3-methyl-2-oxopentanoate (R05069, EC 1.1.1.86). Catalysed by ketol-acid reductoisomerase: ilvC.
Step 8: (R)-3-Hydroxy-3-methyl-2-oxopentanoate => (R)-2,3-Dihydroxy-3-methylpentanoate. (R)-2,3-Dihydroxy-3-methylpentanoate + NADP+ <=> (R)-3-Hydroxy-3-methyl-2-oxopentanoate + NADPH + H+ (R05068, EC 1.1.1.86). Catalysed by ketol-acid reductoisomerase: ilvC.
Step 9: (R)-2,3-Dihydroxy-3-methylpentanoate => (S)-3-Methyl-2-oxopentanoic acid. (R)-2,3-Dihydroxy-3-methylpentanoate <=> (S)-3-Methyl-2-oxopentanoic acid + H2O (R05070, EC 4.2.1.9). Catalysed by dihydroxy-acid dehydratase: ilvD.
Step 10: (S)-3-Methyl-2-oxopentanoic acid <=> L-Isoleucine. L-Isoleucine + 2-Oxoglutarate <=> (S)-3-Methyl-2-oxopentanoic acid + L-Glutamate (R02199, EC 2.6.1.42). Catalysed by branched-chain amino acid aminotransferase: ilvE, NF868_16130.

Reaction sequence 2:
Step 1: Oxaloacetate + Acetyl-CoA => Citrate. Citrate + CoA <=> Acetyl-CoA + H2O + Oxaloacetate (R00351, EC 2.3.3.1, 2.3.3.5). Catalysed by citrate synthase: mmgD (NF868_08290), citZ (NF868_11965).
Step 2: Citrate => Isocitrate. Citrate <=> cis-Aconitate + H2O (R01325, EC 4.2.1.3). Catalysed by aconitate hydratase: acnA (NF868_07835). Then: Isocitrate <=> cis-Aconitate + H2O (R01900, EC 4.2.1.3). Catalysed by aconitate hydratase: acnA. Alternatively: Citrate <=> Isocitrate (R01324, EC 4.2.1.3). Catalysed by aconitate hydratase: acnA.
Step 3: Isocitrate => 2-Oxoglutarate. Isocitrate + NADP+ <=> Oxalosuccinate + NADPH + H+ (R01899, EC 1.1.1.42). Catalysed by isocitrate dehydrogenase: icd (NF868_11960). Then: Oxalosuccinate <=> 2-Oxoglutarate + CO2 (R00268, EC 1.1.1.42). Catalysed by isocitrate dehydrogenase: icd. Alternatively: Isocitrate + NADP+ <=> 2-Oxoglutarate + CO2 + NADPH + H+ (R00267, EC 1.1.1.42). Catalysed by isocitrate dehydrogenase: icd.

Reaction sequence 3:
Step 1: L-Glutamate => N-Acetyl-L-glutamate. Acetyl-CoA + L-Glutamate <=> CoA + N-Acetyl-L-glutamate (R00259, EC 2.3.1.1). Catalysed by glutamate N-acetyltransferase / amino-acid N-acetyltransferase: argJ (NF868_04970).
Step 2: N-Acetyl-L-glutamate => N-Acetyl-L-glutamate 5-phosphate. ATP + N-Acetyl-L-glutamate <=> ADP + N-Acetyl-L-glutamate 5-phosphate (R02649, EC 2.7.2.8). Catalysed by acetylglutamate kinase: argB (NF868_04975).
Step 3: N-Acetyl-L-glutamate 5-phosphate => N-Acetyl-L-glutamate 5-semialdehyde. N-Acetyl-L-glutamate 5-semialdehyde + Orthophosphate + NADP+ <=> N-Acetyl-L-glutamate 5-phosphate + NADPH + H+ (R03443, EC 1.2.1.38). Catalysed by N-acetyl-gamma-glutamyl-phosphate reductase: argC (NF868_04965).
Step 4: N-Acetyl-L-glutamate 5-semialdehyde => N-Acetylornithine. N-Acetylornithine + 2-Oxoglutarate <=> N-Acetyl-L-glutamate 5-semialdehyde + L-Glutamate (R02283, EC 2.6.1.11). Catalysed by acetylornithine/N-succinyldiaminopimelate aminotransferase: NF868_04980.
Step 5: N-Acetylornithine => L-Ornithine. N-Acetylornithine + H2O <=> Acetate + L-Ornithine (R00669, EC 3.5.1.16). Catalysed by acetylornithine deacetylase: NF868_02865. Alternatively: N-Acetylornithine + L-Glutamate <=> L-Ornithine + N-Acetyl-L-glutamate (R02282, EC 2.3.1.35). Catalysed by glutamate N-acetyltransferase / amino-acid N-acetyltransferase: argJ.

Reaction sequence 4:
Step 1: 3-Methyl-2-oxobutanoic acid + Acetyl-CoA => alpha-Isopropylmalate. alpha-Isopropylmalate + CoA <=> Acetyl-CoA + 3-Methyl-2-oxobutanoic acid + H2O (R01213, EC 2.3.3.13). Catalysed by 2-isopropylmalate synthase: NF868_11165.
Step 2: alpha-Isopropylmalate => (2R,3S)-3-Isopropylmalate. alpha-Isopropylmalate <=> 2-Isopropylmaleate + H2O (R03968, EC 4.2.1.33). Catalysed by 3-isopropylmalate/(R)-2-methylmalate dehydratase large subunit: leuC (NF868_11155); 3-isopropylmalate/(R)-2-methylmalate dehydratase small subunit: leuD (NF868_11150). Then: (2R,3S)-3-Isopropylmalate <=> 2-Isopropylmaleate + H2O (R04001, EC 4.2.1.33). Catalysed by 3-isopropylmalate/(R)-2-methylmalate dehydratase large subunit: leuC; 3-isopropylmalate/(R)-2-methylmalate dehydratase small subunit: leuD.
Step 3: (2R,3S)-3-Isopropylmalate => 4-Methyl-2-oxopentanoate. (2R,3S)-3-Isopropylmalate + NAD+ <=> (2S)-2-Isopropyl-3-oxosuccinate + NADH + H+ (R04426, EC 1.1.1.85). Catalysed by 3-isopropylmalate dehydrogenase: leuB (NF868_11160). Then: 4-Methyl-2-oxopentanoate + CO2 <=> (2S)-2-Isopropyl-3-oxosuccinate (R01652). Non-enzymatic.

Reaction sequence 5 (genes listed for only part of it):
Step 1: L-Aspartate => 4-Phospho-L-aspartate. ATP + L-Aspartate <=> ADP + 4-Phospho-L-aspartate (R00480, EC 2.7.2.4). Catalysed by aspartate kinase: NF868_01875, dapG (NF868_07415), NF868_11715.
Step 2: 4-Phospho-L-aspartate => L-Aspartate 4-semialdehyde. L-Aspartate 4-semialdehyde + Orthophosphate + NADP+ <=> 4-Phospho-L-aspartate + NADPH + H+ (R02291, EC 1.2.1.11). Catalysed by aspartate-semialdehyde dehydrogenase: asd (NF868_07410).
Step 3: L-Aspartate 4-semialdehyde => L-2,4-Diaminobutanoate. L-Glutamate + L-Aspartate 4-semialdehyde <=> 2-Oxoglutarate + L-2,4-Diaminobutanoate (R06977, EC 2.6.1.76). Catalysed by diaminobutyrate-2-oxoglutarate transaminase: NF868_04845.
Step 4: L-2,4-Diaminobutanoate => N(gamma)-Acetyldiaminobutyrate. Reaction R06978.
Step 5: N(gamma)-Acetyldiaminobutyrate => Ectoine. Reaction R06979.

Reaction sequence 6 (genes listed for only part of it):
Step 1: Pyruvate => (R)-2-Methylmalate. Reaction R07399.
Step 2: (R)-2-Methylmalate => 2-Methylmaleate. (R)-2-Methylmalate <=> 2-Methylmaleate + H2O (R03896, EC 4.2.1.35). Catalysed by 3-isopropylmalate/(R)-2-methylmalate dehydratase large subunit: leuC; 3-isopropylmalate/(R)-2-methylmalate dehydratase small subunit: leuD.
Step 3: 2-Methylmaleate => D-erythro-3-Methylmalate. 2-Methylmaleate + H2O <=> D-erythro-3-Methylmalate (R03898, EC 4.2.1.35). Catalysed by 3-isopropylmalate/(R)-2-methylmalate dehydratase large subunit: leuC; 3-isopropylmalate/(R)-2-methylmalate dehydratase small subunit: leuD.
Step 4: D-erythro-3-Methylmalate => 2-Oxobutanoate. 2-Oxobutanoate + CO2 + NADH + H+ <=> D-erythro-3-Methylmalate + NAD+ (R00994, EC 1.1.1.85). Catalysed by 3-isopropylmalate dehydrogenase: leuB.

Further reactions:
* 2-Oxoglutarate => Succinyl-CoA. 2-Oxoglutarate + CoA + NAD+ <=> Succinyl-CoA + CO2 + NADH + H+ (R08549, EC 1.2.1.105). Catalysed by 2-oxoglutarate dehydrogenase E1 component: sucA (NF868_08365); dihydrolipoyl dehydrogenase: lpdA (NF868_02305), lpdA (NF868_05465), lpdA (NF868_06305), lpdA (NF868_09740); 2-oxoglutarate dehydrogenase E2 component (dihydrolipoamide succinyltransferase): odhB (NF868_08360).
* 2-Oxoadipate => Glutaryl-CoA. 2-Oxoadipate + CoA + NAD+ <=> Glutaryl-CoA + CO2 + NADH + H+ (R01933, EC 1.2.1.-). Catalysed by dihydrolipoyl dehydrogenase: lpdA; 2-oxoglutarate dehydrogenase E2 component (dihydrolipoamide succinyltransferase): odhB.
* Pyruvate => Acetyl-CoA. Pyruvate + CoA + NAD+ <=> Acetyl-CoA + CO2 + NADH + H+ (R00209, EC 1.2.1.104). Catalysed by pyruvate dehydrogenase E1 component subunit alpha: pdhA (NF868_06290); pyruvate dehydrogenase E1 component subunit beta: pdhB (NF868_06295); dihydrolipoyl dehydrogenase: lpdA; pyruvate dehydrogenase E2 component (dihydrolipoyllysine-residue acetyltransferase): NF868_02300, NF868_05460, NF868_06300.
* (S)-2-Acetolactate => (R)-Acetoin. (S)-2-Acetolactate <=> (R)-Acetoin + CO2 (R02948, EC 4.1.1.5). Catalysed by acetolactate decarboxylase: budA (NF868_15240).
* 3-Methyl-2-oxobutanoic acid => 2-Methylpropanoyl-CoA. 3-Methyl-2-oxobutanoic acid + CoA + NAD+ <=> 2-Methylpropanoyl-CoA + CO2 + NADH + H+ (R01210, EC 1.2.1.25). Catalysed by 2-oxoisovalerate dehydrogenase E1 component subunit alpha: NF868_09735; 2-oxoisovalerate dehydrogenase E1 component subunit beta: NF868_09730; dihydrolipoyl dehydrogenase: lpdA; 2-oxoisovalerate dehydrogenase E2 component (dihydrolipoyl transacylase): NF868_09725.
* 2-Oxobutanoate <=> (S)-2-Aminobutanoate. (S)-2-Aminobutanoate + 2-Oxoglutarate <=> 2-Oxobutanoate + L-Glutamate (R10991, EC 2.6.1.42). Catalysed by branched-chain amino acid aminotransferase: ilvE, NF868_16130.
* (S)-3-Methyl-2-oxopentanoic acid => (S)-2-Methylbutanoyl-CoA. (S)-3-Methyl-2-oxopentanoic acid + CoA + NAD+ <=> (S)-2-Methylbutanoyl-CoA + CO2 + NADH + H+ (R03171, EC 1.2.1.25). Catalysed by 2-oxoisovalerate dehydrogenase E1 component subunit alpha: NF868_09735; 2-oxoisovalerate dehydrogenase E1 component subunit beta: NF868_09730; dihydrolipoyl dehydrogenase: lpdA; 2-oxoisovalerate dehydrogenase E2 component (dihydrolipoyl transacylase): NF868_09725.
* alpha-Isopropylmalate => (2R,3S)-3-Isopropylmalate. (2R,3S)-3-Isopropylmalate <=> alpha-Isopropylmalate (R10170, EC 4.2.1.33). Catalysed by 3-isopropylmalate/(R)-2-methylmalate dehydratase large subunit: leuC; 3-isopropylmalate/(R)-2-methylmalate dehydratase small subunit: leuD.
* (2R,3S)-3-Isopropylmalate => 4-Methyl-2-oxopentanoate. (2R,3S)-3-Isopropylmalate + NAD+ <=> 4-Methyl-2-oxopentanoate + CO2 + NADH + H+ (R10052, EC 1.1.1.85). Catalysed by 3-isopropylmalate dehydrogenase: leuB.
* 4-Methyl-2-oxopentanoate <=> L-Leucine. L-Leucine + 2-Oxoglutarate <=> 4-Methyl-2-oxopentanoate + L-Glutamate (R01090, EC 2.6.1.42). Catalysed by branched-chain amino acid aminotransferase: ilvE, NF868_16130.
* 4-Methyl-2-oxopentanoate => 3-Methylbutanoyl-CoA. 4-Methyl-2-oxopentanoate + CoA + NAD+ <=> 3-Methylbutanoyl-CoA + CO2 + NADH + H+ (R01651, EC 1.2.1.25). Catalysed by 2-oxoisovalerate dehydrogenase E1 component subunit alpha: NF868_09735; 2-oxoisovalerate dehydrogenase E1 component subunit beta: NF868_09730; dihydrolipoyl dehydrogenase: lpdA; 2-oxoisovalerate dehydrogenase E2 component (dihydrolipoyl transacylase): NF868_09725.
* 2-(2'-Methylthio)ethylmalic acid <=> 3-(2'-Methylthio)ethylmalic acid (R08620, EC 4.2.1.170). Catalysed by 3-isopropylmalate/(R)-2-methylmalate dehydratase large subunit: leuC.
* Links 2-Oxo-5-methylthiopentanoic acid and Homomethionine. 2-Oxo-5-methylthiopentanoic acid + L-Amino acid <=> Homomethionine + 2-Oxo acid (R08622, EC 2.6.1.-). Catalysed by branched-chain amino acid aminotransferase: ilvE, NF868_16130.
* 2-(3'-Methylthio)propylmalic acid <=> 3-(3'-Methylthio)propylmalic acid (R08624, EC 4.2.1.170). Catalysed by 3-isopropylmalate/(R)-2-methylmalate dehydratase large subunit: leuC.
* Links 2-Oxo-6-methylthiohexanoic acid and Dihomomethionine. 2-Oxo-6-methylthiohexanoic acid + L-Amino acid <=> Dihomomethionine + 2-Oxo acid (R08626, EC 2.6.1.-). Catalysed by branched-chain amino acid aminotransferase: ilvE, NF868_16130.
* 2-(4'-Methylthio)butylmalic acid <=> 3-(4'-Methylthio)butylmalic acid (R08628, EC 4.2.1.170). Catalysed by 3-isopropylmalate/(R)-2-methylmalate dehydratase large subunit: leuC.
* 2-(5'-Methylthio)pentylmalic acid <=> 3-(5'-Methylthio)pentylmalic acid (R08634, EC 4.2.1.170). Catalysed by 3-isopropylmalate/(R)-2-methylmalate dehydratase large subunit: leuC.
* 2-(6'-Methylthio)hexylmalic acid <=> 3-(6'-Methylthio)hexylmalic acid (R08641, EC 4.2.1.170). Catalysed by 3-isopropylmalate/(R)-2-methylmalate dehydratase large subunit: leuC.
* 2-(7'-Methylthio)heptylmalic acid <=> 3-(7'-Methylthio)heptylmalic acid (R08645, EC 4.2.1.170). Catalysed by 3-isopropylmalate/(R)-2-methylmalate dehydratase large subunit: leuC.

Name of this pathway: 2-Oxocarboxylic acid metabolism - Bacillus zhangzhouensis
KEGG pathway bzh01210
Class: Pathway map

Modules complete in this genome:
* Valine/isoleucine biosynthesis, pyruvate => valine / 2-oxobutanoate => isoleucine (M00019)
* Ornithine biosynthesis, glutamate => ornithine (M00028)
* Citrate cycle, first carbon oxidation, oxaloacetate => 2-oxoglutarate (M00010)
* Citrate cycle, second carbon oxidation, 2-oxoglutarate => oxaloacetate (M00011)
* Leucine biosynthesis, 2-oxoisovalerate => 2-oxoisocaproate (M00432)
* Pyruvate oxidation, pyruvate => acetyl-CoA (M00307)
